# Fatty acid metabolism - Actinoalloteichus caeruleus
KEGG pathway acau01212
Organism: Actinoalloteichus caeruleus (Prokaryotes > Bacteria > Actinomycetota > Actinoalloteichus)
Projected from a reference pathway through KEGG orthologs, so not all of it need apply to this organism.
Only part of this genome's gene assignments is listed here.
Class: Pathway map

## Reactions
  Acetoacetyl-[acp] => (3R)-3-Hydroxybutanoyl-[acyl-carrier protein]. (3R)-3-Hydroxybutanoyl-[acyl-carrier protein] + NADP+ <=> Acetoacetyl-[acp] + NADPH + H+ (R04533, EC 1.1.1.100). Catalysed by 3-oxoacyl-[acyl-carrier protein] reductase: ACOJVX_00770.
  3-Oxohexanoyl-[acp] => (3R)-3-Hydroxyhexanoyl-[acyl-carrier protein]. (3R)-3-Hydroxyhexanoyl-[acyl-carrier protein] + NADP+ <=> 3-Oxohexanoyl-[acp] + NADPH + H+ (R04953, EC 1.1.1.100). Catalysed by 3-oxoacyl-[acyl-carrier protein] reductase: ACOJVX_00770.
  3-Oxooctanoyl-[acp] => (3R)-3-Hydroxyoctanoyl-[acyl-carrier protein]. (3R)-3-Hydroxyoctanoyl-[acyl-carrier protein] + NADP+ <=> 3-Oxooctanoyl-[acp] + NADPH + H+ (R04536, EC 1.1.1.100). Catalysed by 3-oxoacyl-[acyl-carrier protein] reductase: ACOJVX_00770.
  3-Oxodecanoyl-[acp] => (3R)-3-Hydroxydecanoyl-[acyl-carrier protein]. (3R)-3-Hydroxydecanoyl-[acyl-carrier protein] + NADP+ <=> 3-Oxodecanoyl-[acp] + NADPH (R04534, EC 1.1.1.100). Catalysed by 3-oxoacyl-[acyl-carrier protein] reductase: ACOJVX_00770.
  3-Oxododecanoyl-[acp] => (3R)-3-Hydroxydodecanoyl-[acyl-carrier protein]. (3R)-3-Hydroxydodecanoyl-[acyl-carrier protein] + NADP+ <=> 3-Oxododecanoyl-[acp] + NADPH + H+ (R04964, EC 1.1.1.100). Catalysed by 3-oxoacyl-[acyl-carrier protein] reductase: ACOJVX_00770.
  3-Oxotetradecanoyl-[acp] => (3R)-3-Hydroxytetradecanoyl-[acyl-carrier protein]. (3R)-3-Hydroxytetradecanoyl-[acyl-carrier protein] + NADP+ <=> 3-Oxotetradecanoyl-[acp] + NADPH + H+ (R04566, EC 1.1.1.100). Catalysed by 3-oxoacyl-[acyl-carrier protein] reductase: ACOJVX_00770.
  3-Oxohexadecanoyl-[acp] => (3R)-3-Hydroxypalmitoyl-[acyl-carrier protein]. (3R)-3-Hydroxypalmitoyl-[acyl-carrier protein] + NADP+ <=> 3-Oxohexadecanoyl-[acp] + NADPH + H+ (R04543, EC 1.1.1.100). Catalysed by 3-oxoacyl-[acyl-carrier protein] reductase: ACOJVX_00770.
  trans-Hexadec-2-enoyl-CoA <=> (S)-3-Hydroxyhexadecanoyl-CoA. (S)-3-Hydroxyhexadecanoyl-CoA <=> trans-Hexadec-2-enoyl-CoA + H2O (R04738, EC 4.2.1.17). Catalysed by enoyl-CoA hydratase: ACOJVX_10970.
  trans-Tetradec-2-enoyl-CoA <=> (S)-3-Hydroxytetradecanoyl-CoA. (S)-3-Hydroxytetradecanoyl-CoA <=> trans-Tetradec-2-enoyl-CoA + H2O (R04740, EC 4.2.1.17). Catalysed by enoyl-CoA hydratase: ACOJVX_10970.
  2-trans-Dodecenoyl-CoA <=> (S)-3-Hydroxydodecanoyl-CoA. (S)-3-Hydroxydodecanoyl-CoA <=> 2-trans-Dodecenoyl-CoA + H2O (R04170, EC 4.2.1.17). Catalysed by enoyl-CoA hydratase: ACOJVX_10970.
  trans-Dec-2-enoyl-CoA <=> (S)-Hydroxydecanoyl-CoA. (S)-Hydroxydecanoyl-CoA <=> trans-Dec-2-enoyl-CoA + H2O (R04744, EC 4.2.1.17). Catalysed by enoyl-CoA hydratase: ACOJVX_10970.
  trans-Oct-2-enoyl-CoA <=> (S)-3-Hydroxyoctanoyl-CoA. (S)-3-Hydroxyoctanoyl-CoA <=> trans-Oct-2-enoyl-CoA + H2O (R04746, EC 4.2.1.17). Catalysed by enoyl-CoA hydratase: ACOJVX_10970.
  trans-Hex-2-enoyl-CoA <=> (S)-Hydroxyhexanoyl-CoA. (S)-Hydroxyhexanoyl-CoA <=> trans-Hex-2-enoyl-CoA + H2O (R04749, EC 4.2.1.17). Catalysed by enoyl-CoA hydratase: ACOJVX_10970.
  3-Oxohexanoyl-CoA <=> Butanoyl-CoA + Acetyl-CoA. Acetyl-CoA + Butanoyl-CoA <=> CoA + 3-Oxohexanoyl-CoA (R01177, EC 2.3.1.9). Catalysed by acetyl-CoA C-acetyltransferase: ACOJVX_21570.
  Crotonoyl-CoA <=> (S)-3-Hydroxybutanoyl-CoA. (S)-3-Hydroxybutanoyl-CoA <=> Crotonoyl-CoA + H2O (R03026, EC 4.2.1.17). Catalysed by enoyl-CoA hydratase: ACOJVX_10970.
  Acetoacetyl-CoA <=> Acetyl-CoA. 2 Acetyl-CoA <=> CoA + Acetoacetyl-CoA (R00238, EC 2.3.1.9). Catalysed by acetyl-CoA C-acetyltransferase: ACOJVX_21570.
  Acetyl-CoA => Malonyl-CoA. ATP + Acetyl-CoA + HCO3- <=> ADP + Orthophosphate + Malonyl-CoA (R00742, EC 6.4.1.2). Catalysed by acetyl-CoA carboxylase biotin carboxyl carrier protein: ACOJVX_21795.
  Hexadecanoic acid => Palmitoyl-CoA. ATP + Hexadecanoic acid + CoA <=> AMP + Palmitoyl-CoA + Diphosphate (R01280, EC 6.2.1.3). Catalysed by long-chain-fatty-acid---CoA ligase: ACOJVX_02420.
  3-Oxostearoyl-[acp] => (3R)-3-Hydroxyoctadecanoyl-[acyl-carrier protein]. 3-Oxostearoyl-[acp] + NADPH + H+ <=> (3R)-3-Hydroxyoctadecanoyl-[acyl-carrier protein] + NADP+ (R07763, EC 1.1.1.100). Catalysed by 3-oxoacyl-[acyl-carrier protein] reductase: ACOJVX_00770.

## Modules complete in this genome
  beta-Oxidation, acyl-CoA synthesis (M00086)
